Path2Models BMID000000141060: Biotin metabolism
Organism: Burkholderia pseudomallei (strain 668)
18 reactions and 22 genes.
The model assigns no subsystems; reactions are grouped by the KEGG pathway of their KEGG reaction, so a group may be only a fragment of its pathway. Arrows are two-way because the pipeline did not curate directions.

reaction | equation | compartment | EC | gene rule | PMID
MNXR48741_i: Biotinyl-5'-AMP:apo-[carboxylase] ligase (AMP-forming) | H(+) + AMP + Holo-[carboxylase] <-> biotinyl-5'-AMP + Apo-[carboxylase] | intracellular | 6.3.4.10, 6.3.4.11, 6.3.4.15, 6.3.4.9 | BURPS668_0428 | -
MNXR934_i: biotin:CoA ligase (AMP-forming) | H(+) + ATP + biotin <-> diphosphate(3-) + biotinyl-5'-AMP | intracellular | 6.2.1.11, 6.3.4.10, 6.3.4.11, 6.3.4.15, 6.3.4.9 | BURPS668_0428 | -
MNXR1141_i: 6-Carboxyhyxanoate:CoA ligase (AMP-forming) | diphosphate(3-) + AMP + pimeloyl-CoA(5-) <-> CoA + pimelate(2-) + ATP | intracellular | 6.2.1.14 | MetaCyc_GJ9C_389_MONOMER | -
MNXR1455_i: 7,8-Diaminononanoate:carbon-dioxide cyclo-ligase | 3 H(+) + dethiobiotin(1-) + ADP + phosphate <-> 7,8-diaminononanoate cation + CO(2) + ATP | intracellular | 6.3.3.3 | BURPS668_0389 or MetaCyc_GJ9C_388_MONOMER | -
MNXR733_i: 6-Carboxyhexanoyl-CoA:L-alanine C-carboxyhexanoyltransferase (decarboxylating) | H(+) + L-alanine zwitterion + pimeloyl-CoA(5-) <-> 8-amino-7-oxononanoic acid zwitterion + CoA + CO(2) | intracellular | 2.3.1.47 | BURPS668_0390 or MetaCyc_GJ9C_3226_MONOMER or MetaCyc_GJ9C_389_MONOMER | -
MNXR700_i: S-Adenosyl-L-methionine:8-amino-7-oxononanoate aminotransferase | 8-amino-7-oxononanoic acid zwitterion + S-adenosyl-L-methionine <-> 7,8-diaminononanoate cation + S-adenosyl-4-methylthio-2-oxobutanoate | intracellular | 2.6.1.62 | BURPS668_0391 or MetaCyc_GJ9C_390_MONOMER | -
MNXR61376_i: RXN-11484.c | 8-amino-7-oxononanoic acid zwitterion + CO(2) + holo-[acyl-carrier protein] <-> Pimelyl-[acyl-carrier protein] + L-alanine zwitterion | intracellular | 2.3.1.47 | BURPS668_0390 | -
MNXR61371_i: glutaryl-[acp]-methyl-ester:malonyl-[acyl-carrier protein] C-acyltransferase (decarboxylating) | CO(2) + holo-[acyl-carrier protein] + 3-Ketopimeloyl-[acp] methyl ester <-> carboxyacetyl-[acyl-carrier protein] + Glutaryl-[acp] methyl ester | intracellular | 2.3.1.179, 2.3.1.41 | BURPS668_2788 | -
MNXR61370_i: glutaryl-[acp]-methyl-ester:NADP+ oxidoreductase | H(+) + NADPH + Enoylglutaryl-[acp] methyl ester <-> NADP(+) + Glutaryl-[acp] methyl ester | intracellular | 1.3.1.10 | BURPS668_2494 | -
MNXR61368_i: 3-hydroxyglutaryl-[acp]-methyl-ester:NADP+ oxidoreductase | H(+) + NADPH + 3-Ketoglutaryl-[acp] methyl ester <-> NADP(+) + 3-Hydroxyglutaryl-[acp] methyl ester | intracellular | 1.1.1.100 | BURPS668_1076 or BURPS668_1234 or BURPS668_2790 or BURPS668_A1162 or BURPS668_A1271 or BURPS668_A1775 | -
MNXR61369_i: 3-hydroxyglutaryl-[acp]-methyl-ester hydro-lyase | H2O + Enoylglutaryl-[acp] methyl ester <-> 3-Hydroxyglutaryl-[acp] methyl ester | intracellular | 4.2.1.59 | BURPS668_2425 | -
MNXR61372_i: 3-hydroxypimeloyl-[acp]-methyl-ester:NADP+ oxidoreductase | H(+) + NADPH + 3-Ketopimeloyl-[acp] methyl ester <-> NADP(+) + 3-Hydroxypimeloyl-[acp] methyl ester | intracellular | 1.1.1.100 | BURPS668_1076 or BURPS668_1234 or BURPS668_2790 or BURPS668_A1162 or BURPS668_A1271 or BURPS668_A1775 | -
MNXR61373_i: 3-hydroxypimeloyl-[acp]-methyl-ester hydro-lyase | H2O + Enoylpimeloyl-[acp] methyl ester <-> 3-Hydroxypimeloyl-[acp] methyl ester | intracellular | 4.2.1.59 | BURPS668_2425 | -
MNXR61374_i: pimelyl-[acyl-carrier protein]-methyl-ester:NADP+ oxidoreductase | H(+) + NADPH + Enoylpimeloyl-[acp] methyl ester <-> Pimelyl-[acyl-carrier protein] methyl ester + NADP(+) | intracellular | 1.3.1.10 | BURPS668_2494 | -
MNXR61181_i: S-adenosyl-L-methionine:malonyl-CoA O-methyltransferase | H(+) + S-adenosyl-L-homocysteine + Malonyl-[acp] methyl ester <-> S-adenosyl-L-methionine + carboxyacetyl-[acyl-carrier protein] | intracellular | 2.1.1.197 | BURPS668_0487 | -
MNXR59220_i: dethiobiotin:sulfur sulfurtransferase | 2 H(+) + dethiobiotin(1-) + 2 S-adenosyl-L-methionine + 2 e(-) + a sulfur acceptor <-> biotin + 2 5'-deoxyadenosine + 2 L-methionine zwitterion | intracellular | 2.8.1.6 | BURPS668_0388 | -
MNXR61367_i: malonyl-[acyl-carrier protein]-methyl-ester:malonyl-[acyl-carrier protein] C-acyltransferase | CO(2) + holo-[acyl-carrier protein] + 3-Ketoglutaryl-[acp] methyl ester <-> carboxyacetyl-[acyl-carrier protein] + Malonyl-[acp] methyl ester | intracellular | 2.3.1.179, 2.3.1.41 | BURPS668_2788 | -
MNXR59728_i: R04869 | 2 H2O + Holo-[carboxylase] <-> Biocytin + 2 a peptide | intracellular | 3.4.-.- | BURPS668_2691 or BURPS668_A0967 or BURPS668_A2200 | -

Genes: BURPS668_0428, BURPS668_0388, BURPS668_0389, MetaCyc_GJ9C_388_MONOMER, BURPS668_0391, MetaCyc_GJ9C_390_MONOMER, BURPS668_2691, BURPS668_A0967, BURPS668_A2200, BURPS668_0390, MetaCyc_GJ9C_3226_MONOMER, MetaCyc_GJ9C_389_MONOMER, BURPS668_0487, BURPS668_1076, BURPS668_1234, BURPS668_2790, BURPS668_A1162, BURPS668_A1271, BURPS668_A1775, BURPS668_2425, BURPS668_2494, BURPS668_2788